# Cardiolipin Biosynthesis CL(16:1(9Z)/18:1(9Z)/20:4(5Z,8Z,11Z,14Z)/16:0) (SMP0640974)

Organism: Rattus norvegicus
Category: Metabolite Pathway / Metabolic
Propagated by homology from SMP0210127

## Description
Cardiolipin (CL) is an important component of the inner mitochondrial membrane where it constitutes about 20% of the total lipid composition. It is essential for the optimal function of numerous enzymes that are involved in mitochondrial energy metabolism (Wikipedia). Cardiolipin biosynthesis occurs mainly in the mitochondria, but there also exists an alternative synthesis route for CDP-diacylglycerol that takes place in the endoplasmic reticulum. This second route may supplement this pathway. All membrane-localized enzymes are coloured dark green in the image. First, dihydroxyacetone phosphate (or glycerone phosphate) from glycolysis is used by the cytosolic enzyme glycerol-3-phosphate dehydrogenase [NAD(+)] to synthesize sn-glycerol 3-phosphate. Second, the mitochondrial outer membrane enzyme glycerol-3-phosphate acyltransferase esterifies an acyl-group to the sn-1 position of sn-glycerol 3-phosphate to form 1-acyl-sn-glycerol 3-phosphate (lysophosphatidic acid or LPA). Third, the enzyme 1-acyl-sn-glycerol-3-phosphate acyltransferase converts LPA into phosphatidic acid (PA or 1,2-diacyl-sn-glycerol 3-phosphate) by esterifying an acyl-group to the sn-2 position of the glycerol backbone. PA is then transferred to the inner mitochondrial membrane to continue cardiolipin synthesis. Fourth, magnesium-dependent phosphatidate cytidylyltransferase catalyzes the conversion of PA into CDP-diacylglycerol. Fifth, CDP-diacylglycerol--glycerol-3-phosphate 3-phosphatidyltransferase synthesizes phosphatidylglycerophosphate (PGP). Sixth, phosphatidylglycerophosphatase and protein-tyrosine phosphatase dephosphorylates PGP to form phosphatidylglycerol (PG). Last, cardiolipin synthase catalyzes the synthesis of cardiolipin by transferring a phosphatidyl group from a second CDP-diacylglycerol to PG. It requires a divalent metal cation cofactor.

## References
PMID 15057822, PMID 22673903, PMID 15489334, PMID 15632090